adenosylcobalamin biosynthesis from adenosylcobinamide-GDP I in an organism or community that the file does not name
Subsystem of C_difficile_630 (cumbof/muODE), a genome-scale metabolic model of an organism or community that the file does not name. It holds 6 reactions and 2 genes.

reaction | equation | compartment | EC | gene rule | PMID
Nicotinate-nucleotide:dimethylbenzimidazole phospho-D-ribosyltransferase | Nicotinate ribonucleotide + Dimethylbenzimidazole <-> H+ + Niacin + alpha-Ribazole 5'-phosphate | cytosol | 2.4.2.21 | NC_009089_1_3565 | -
alpha-ribazole 5-phosphate phosphatase | H2O + alpha-Ribazole 5'-phosphate -> Phosphate + alpha-Ribazole | cytosol | 3.1.3.73 | - | -
Adenosylcobalamin 5'-phosphate synthase | alpha-Ribazole + Adenosylcobinamide-GDP <-> H+ + GMP + Calomide | cytosol | 2.7.8.26 | NC_009089_1_3563 | -
Nicotinate-nucleotide 5-hydroxybenzimidazole phosphoribosyltransferase | Nicotinate ribonucleotide + 5-hydroxybenzimidazole -> H+ + Niacin + N1-(5-Phospho-alpha-D-ribosyl)-5-hydroxybenzimidazole | cytosol | 2.4.2.21 | NC_009089_1_3565 | -
adenosylcobinamide-GDP ribazoletransferase | Adenosylcobinamide-GDP + N1-(5-Phospho-alpha-D-ribosyl)-5-hydroxybenzimidazole -> H+ + GMP + Coalpha-[alpha-(5-hydroxybenzimidazolyl)]-Cobeta-adenosylcobamide 5'-phosphate | cytosol | 2.7.8.26 | NC_009089_1_3563 | -
adenosylcobalamin/?-ribazole phosphatase | H2O + Coalpha-[alpha-(5-hydroxybenzimidazolyl)]-Cobeta-adenosylcobamide 5'-phosphate -> Phosphate + Coalpha-[alpha-(5-hydroxybenzimidazolyl)]-Cobeta-adenosylcobamide | cytosol | 3.1.3.73 | - | -

Genes: NC_009089_1_3565, NC_009089_1_3563